D-Glutamine and D-glutamate metabolism in Synechococcus sp. KORDI-100
Subsystem of KBase model GCF_000737535.1, a genome-scale metabolic model of Synechococcus sp. KORDI-100. It holds 3 reactions and 3 genes.
The model file names no subsystems; reactions are grouped by the subsystem or pathway that their identifiers have in BiGG, VMH, KEGG or MetaCyc, so a group may be only a fragment of its pathway.

1. UDP-N-acetylmuramate:L-alanine ligase (ADP-forming), EC 6.3.2.8
   ATP + L-Alanine + UDP-MurNAc -> ADP + Phosphate + H+ + UDP-N-acetylmuramoyl-L-alanine  (cytosol)
   Genes: KR100_RS00935
   KEGG R03193

2. UDP-N-acetylmuramoyl-L-alanine:D-glutamate ligase(ADP-forming), EC 6.3.2.9
   ATP + D-Glutamate + UDP-N-acetylmuramoyl-L-alanine -> ADP + Phosphate + H+ + UDP-N-acetylmuramoyl-L-alanyl-D-glutamate  (cytosol)
   Genes: KR100_RS12180
   KEGG R02783

3. glutamate racemase, EC 5.1.1.3
   L-Glutamate <-> D-Glutamate  (cytosol)
   Genes: KR100_RS07460
   KEGG R00260

Genes: KR100_RS00935, KR100_RS12180, KR100_RS07460